Fructose and Mannose Metabolism in Yarrowia lipolytica CLIB122
Subsystem of iYLI647 (yanglu12/FBA_Analysis), a genome-scale metabolic model of Yarrowia lipolytica CLIB122. It holds 5 reactions and 7 genes.

1. mannose 1 phosphate guanylyltransferase, EC 2.7.7.13
   H + GTP + D Mannose 1 phosphate -> Diphosphate + GDP D mannose  (cytoplasm)
   Genes: YALI0E15125g and YALI0C06490g

2. phosphomannomutase, EC 5.4.2.8
   D Mannose 1 phosphate <-> D Mannose 6 phosphate  (cytoplasm)
   Genes: YALI0D13112g

3. mannose 6 phosphate isomerase, EC 5.3.1.8
   D Mannose 6 phosphate <-> D Fructose 6 phosphate  (cytoplasm)
   Genes: YALI0B18348g

4. 6 phosphofructo 2 kinase, EC 2.7.1.105
   ATP + D Fructose 6 phosphate -> H + ADP + D Fructose 2 6 bisphosphate  (cytoplasm)
   Genes: (YALI0D21010g) or (YALI0E17633g) or (YALI0F27885g)

5. fructose 1 phosphate kinase, EC 2.7.1.56
   ATP + D Fructose 1 phosphate -> H + ADP + D Fructose 1 6 bisphosphate  (cytoplasm)

Genes: YALI0E15125g, YALI0C06490g, YALI0B18348g, YALI0D13112g, YALI0D21010g, YALI0E17633g, YALI0F27885g